292.0 (lanl/friendlyNets): Glycerophospholipid metabolism
Organism: Burkholderia cepacia
6 reactions and 6 genes.
The model file names no subsystems; reactions are grouped by the subsystem or pathway that their identifiers have in BiGG, VMH, KEGG or MetaCyc, so a group may be only a fragment of its pathway.

1. sn-Glycero-3-phosphocholine glycerophosphohydrolase (rxn00758_c0), EC 3.1.4.2, 3.1.4.46
   Glycerophosphocholine + H2O => Choline + H+ + Glycerol-3-phosphate  (cytosol)
   Genes: WP_059674823.1 or WP_059676752.1

2. sn-Glycerol-3-phosphate:NADP+ 2-oxidoreductase (rxn00612_c0), EC 1.1.1.94
   NADP + Glycerol-3-phosphate <=> NADPH + H+ + Glycerone-phosphate  (cytosol)
   Genes: BURCE16_RS15505 [WP_027789057.1]

3. sn-Glycerol-3-phosphate:NAD+ 2-oxidoreductase (rxn00611_c0), EC 1.1.1.8, 1.1.1.94
   NAD + Glycerol-3-phosphate <=> NADH + H+ + Glycerone-phosphate  (cytosol)
   Genes: BURCE16_RS15505 [WP_027789057.1]

4. sn-Glycerol-3-phosphate:(acceptor) 2-oxidoreductase (rxn00616_c0), EC 1.1.5.3, 1.1.99.5
   FAD + H+ + Glycerol-3-phosphate <=> Glycerone-phosphate + FADH2  (cytosol)
   Genes: WP_048025980.1

5. sn-Glycero-3-phosphoethanolamine glycerophosphohydrolase (rxn01073_c0), EC 3.1.4.2, 3.1.4.46
   H2O + Glycerophosphoethanolamine => H+ + Glycerol-3-phosphate + Aminoethanol  (cytosol)
   Genes: WP_059674823.1 or WP_059676752.1

6. ethanolamine ammonia-lyase (acetaldehyde-forming) (rxn00539_c0), EC 4.3.1.7
   Aminoethanol => Acetaldehyde + NH3  (cytosol)
   Genes: WP_059649981.1 or WP_021164101.1